AGORA2 Pseudomonas aeruginosa ATCC 14886: Fatty acid synthesis (part 2 of 2)
Organism: Pseudomonas aeruginosa ATCC 14886
144 reactions and 57 genes.
Reactions are grouped by the subsystem they have in other AGORA2 strains.

reaction | equation | compartment | EC | gene rule | PMID
acyl-CoA dehydrogenase (hexadecanoyl-CoA) | FAD + Palmitoyl-CoA (n-C16:0CoA) <=> FADH2 + trans-Hexadec-2-enoyl-CoA | cytoplasm | 1.3.3.6, 1.3.8.7, 1.3.8.8 | PABE171_RS16590 | -
acyl-CoA dehydrogenase (hexadecanoyl-CoA), irreversible | H+ + trans-Hexadec-2-enoyl-CoA + NADH => NAD+ + Palmitoyl-CoA (n-C16:0CoA) | cytoplasm | 1.3.8.7, 1.3.8.8 | PABE171_RS14965 or PABE171_RS04335 or PABE171_RS13700 or PABE171_RS16160 | -
3-hydroxyacyl-CoA dehydratase (3-hydroxyhexadecanoyl-CoA) | (S)-3-Hydroxyhexadecanoyl-CoA <=> H2O + trans-Hexadec-2-enoyl-CoA | cytoplasm | 4.2.1.17 | PABE171_RS12620 or PABE171_RS28860 or WP_003104155.1 or WP_003087972.1 or WP_003091874.1 or PABE171_RS13520 or WP_003122555.1 or WP_003085498.1 or PABE171_RS08620 or WP_003087759.1 or WP_003086299.1 or WP_003101155.1 or PABE171_RS27725 or PABE171_RS13965 or WP_003114169.1 or PABE171_RS23540 or WP_003116159.1 | -
Fatty-Acid- Coenzyme A Ligase (Hexadecenoate) | ATP + CoA + Hexadecenoate (n-C16:1) <=> AMP + Hexadecenoyl-CoA (n-C16:1CoA) + Diphosphate | cytoplasm | - | PABE171_RS11215 or PABE171_RS15300 or WP_003091643.1 or PABE171_RS11995 or PABE171_RS06210 or PABE171_RS11990 or PABE171_RS18520 or WP_003103012.1 or PABE171_RS15030 or WP_003122431.1 or PABE171_RS13255 | -
C180 Fatty Acid Activation | ATP + CoA + octadecanoate (n-C18:0) => AMP + Diphosphate + Stearoyl-CoA (n-C18:0CoA) | cytoplasm | 6.2.1.3 | PABE171_RS18520 or PABE171_RS06210 or PABE171_RS11995 or PABE171_RS11990 or PABE171_RS13255 or WP_003103012.1 or PABE171_RS15030 or WP_003122431.1 or PABE171_RS11215 or WP_003091643.1 or PABE171_RS15300 | -
C181 Fatty Acid Activation | ATP + CoA + octadecenoate (n-C18:1) => AMP + Octadecenoyl-CoA (n-C18:1CoA) + Diphosphate | cytoplasm | 6.2.1.3 | PABE171_RS18520 or PABE171_RS11995 or PABE171_RS06210 or PABE171_RS11990 or PABE171_RS13255 or WP_003103012.1 or PABE171_RS15030 or WP_003122431.1 or PABE171_RS11215 or WP_003091643.1 or PABE171_RS15300 | -
fatty-acid--CoA ligase (ANTEISO15) | ATP + CoA + Fatty acid (Anteiso-C15:0) <=> fa4coa,Anteiso-C15:0 CoA Anteisopentadecanoyl-CoA + AMP + Diphosphate | cytoplasm | 6.2.1.3 | PABE171_RS15300 or WP_003091643.1 or PABE171_RS11215 or PABE171_RS15030 or WP_003103012.1 or WP_003122431.1 or PABE171_RS13255 or PABE171_RS06210 or PABE171_RS11995 or PABE171_RS11990 or PABE171_RS18520 | -
fatty-acid--CoA ligase (ANTEISO17) | ATP + CoA + Fatty acid (Anteiso-C17:0) <=> fa12coa,Anteiso-C17:0 CoA Anteisoheptadecanoyl-CoA + AMP + Diphosphate | cytoplasm | 6.2.1.3 | PABE171_RS11990 or PABE171_RS06210 or PABE171_RS11995 or PABE171_RS18520 or WP_003122431.1 or PABE171_RS15030 or WP_003103012.1 or PABE171_RS13255 or PABE171_RS11215 or PABE171_RS15300 or WP_003091643.1 | -
fatty-acid--CoA ligase (ISO14) | ATP + CoA + Fatty acid (Iso-C14:0) <=> AMP + fa1coa,Iso-C14:0 CoA Isotetradecanoyl-CoA + Diphosphate | cytoplasm | 6.2.1.3 | PABE171_RS11990 or PABE171_RS11995 or PABE171_RS06210 or PABE171_RS18520 or WP_003122431.1 or PABE171_RS15030 or WP_003103012.1 or PABE171_RS13255 or PABE171_RS11215 or PABE171_RS15300 or WP_003091643.1 | -
fatty-acid--CoA ligase (ISO15) | ATP + CoA + Fatty acid (Iso-C15:0) <=> AMP + fa3coa,Iso-C15:0 CoA Isopentadecanoyl-CoA + Diphosphate | cytoplasm | 6.2.1.3 | PABE171_RS18520 or PABE171_RS11990 or PABE171_RS06210 or PABE171_RS11995 or PABE171_RS13255 or WP_003122431.1 or WP_003103012.1 or PABE171_RS15030 or PABE171_RS11215 or WP_003091643.1 or PABE171_RS15300 | -
fatty-acid--CoA ligase (ISO16) | ATP + CoA + Fatty acid (iso-C16:0) <=> AMP + fa6coa,Iso-C16:0 CoA Isohexadecanoyl-CoA + Diphosphate | cytoplasm | 6.2.1.3 | PABE171_RS15300 or WP_003091643.1 or PABE171_RS11215 or WP_003122431.1 or WP_003103012.1 or PABE171_RS15030 or PABE171_RS13255 or PABE171_RS11990 or PABE171_RS06210 or PABE171_RS11995 or PABE171_RS18520 | -
fatty-acid--CoA ligase (ISO17) | ATP + CoA + Fatty acid (Iso-C17:0) <=> AMP + fa11coa, Iso-C17:0 CoA Isoheptadecanoyl-CoA + Diphosphate | cytoplasm | 6.2.1.3 | PABE171_RS11215 or PABE171_RS15300 or WP_003091643.1 or PABE171_RS11990 or PABE171_RS06210 or PABE171_RS11995 or PABE171_RS18520 or WP_003122431.1 or WP_003103012.1 or PABE171_RS15030 or PABE171_RS13255 | -
fatty-acid-CoA ligase (isobutyrate) | ATP + CoA + Isobutyrate, 2-Methylpropanoate => AMP + isobutyryl-CoA(4-) + Diphosphate | cytoplasm | 6.2.1.3 | - | -
fatty-acid-CoA ligase (isovalerate) | ATP + CoA + Isovalerate, 3-Methylbutanoate => AMP + Isovaleryl-CoA + Diphosphate | cytoplasm | 6.2.1.3 | - | -
3-hydroxyacyl-CoA dehydrogenase (acetoacetyl-CoA) | Acetoacetyl-CoA + H+ + NADH <=> (S)-3-hydroxybutanoyl-CoA(4-) + NAD+ | cytoplasm | 1.1.1.35 | ((PABE171_RS11470 or WP_003123194.1 or WP_003122157.1 or WP_003100703.1 or PABE171_RS15315 or PABE171_RS28860 or WP_003122887.1 or PABE171_RS12620 or PABE171_RS17895 or PABE171_RS18465 or WP_003123675.1) and (PABE171_RS20470 or PABE171_RS17895)) or WP_003100703.1 or WP_003122157.1 or PABE171_RS11470 or WP_003123194.1 or WP_003123675.1 or WP_003122887.1 or PABE171_RS17895 or PABE171_RS12620 or PABE171_RS18465 or PABE171_RS15315 or PABE171_RS28860 | -
3-hydroxyacyl-CoA dehydratase (3-hydroxybutanoyl-CoA) | (S)-3-hydroxybutanoyl-CoA(4-) <=> crotonoyl-CoA(4-) + H2O | cytoplasm | 4.2.1.17 | PABE171_RS23540 or WP_003116159.1 or PABE171_RS13965 or WP_003114169.1 or PABE171_RS27725 or WP_003101155.1 or WP_003086299.1 or PABE171_RS08620 or WP_003087759.1 or WP_003085498.1 or WP_003122555.1 or PABE171_RS13520 or WP_003091874.1 or WP_003087972.1 or WP_003104155.1 or PABE171_RS28860 or PABE171_RS12620 | -
3-hydroxyacyl-CoA dehydrogenase (3-oxohexanoyl-CoA) | 3-Oxohexanoyl-CoA + H+ + NADH <=> (S)-3-Hydroxyhexanoyl-CoA + NAD+ | cytoplasm | 1.1.1.35 | ((WP_003100703.1 or PABE171_RS11470 or WP_003123194.1 or WP_003122157.1 or WP_003123675.1 or PABE171_RS15315 or PABE171_RS28860 or PABE171_RS12620 or WP_003122887.1 or PABE171_RS17895 or PABE171_RS18465) and (PABE171_RS20470 or PABE171_RS17895)) or WP_003122887.1 or PABE171_RS17895 or PABE171_RS12620 or PABE171_RS18465 or PABE171_RS15315 or PABE171_RS28860 or WP_003123675.1 or WP_003122157.1 or PABE171_RS11470 or WP_003123194.1 or WP_003100703.1 | -
3-hydroxyacyl-CoA dehydrogenase (3-oxooctanoyl-CoA) | 3-Oxooctanoyl-CoA + H+ + NADH <=> (S)-3-Hydroxyoctanoyl-CoA + NAD+ | cytoplasm | 1.1.1.35 | ((WP_003122157.1 or PABE171_RS11470 or WP_003123194.1 or WP_003100703.1 or PABE171_RS12620 or WP_003122887.1 or PABE171_RS17895 or PABE171_RS18465 or PABE171_RS15315 or PABE171_RS28860 or WP_003123675.1) and (PABE171_RS17895 or PABE171_RS20470)) or PABE171_RS11470 or WP_003123194.1 or WP_003122157.1 or WP_003100703.1 or PABE171_RS15315 or PABE171_RS28860 or PABE171_RS12620 or WP_003122887.1 or PABE171_RS17895 or PABE171_RS18465 or WP_003123675.1 | -
3-hydroxyacyl-CoA dehydratase (3-hydroxyoctanoyl-CoA) | (S)-3-Hydroxyoctanoyl-CoA <=> H2O + trans-Oct-2-enoyl-CoA | cytoplasm | 4.2.1.17 | WP_003091874.1 or PABE171_RS13520 or WP_003122555.1 or WP_003104155.1 or WP_003087972.1 or PABE171_RS12620 or PABE171_RS28860 or PABE171_RS13965 or WP_003114169.1 or WP_003116159.1 or PABE171_RS23540 or WP_003101155.1 or PABE171_RS27725 or WP_003085498.1 or WP_003087759.1 or PABE171_RS08620 or WP_003086299.1 | -
acyl-CoA dehydrogenase (octanoyl-CoA) | FAD + Octanoyl-CoA (n-C8:0CoA) <=> FADH2 + trans-Oct-2-enoyl-CoA | cytoplasm | 1.3.3.6, 1.3.8.7, 1.3.8.8 | PABE171_RS16590 | -
acyl-CoA dehydrogenase (octanoyl-CoA), reversed | H+ + NADH + trans-Oct-2-enoyl-CoA => NAD+ + Octanoyl-CoA (n-C8:0CoA) | cytoplasm | 1.3.8.7, 1.3.8.8 | PABE171_RS04335 or PABE171_RS13700 or PABE171_RS16160 or PABE171_RS14965 | -
3-hydroxyacyl-CoA dehydrogenase (3-oxodecanoyl-CoA) | 3-Oxodecanoyl-CoA + H+ + NADH <=> (S)-3-Hydroxydecanoyl-CoA + NAD+ | cytoplasm | 1.1.1.35 | ((WP_003100703.1 or WP_003122157.1 or PABE171_RS11470 or WP_003123194.1 or WP_003123675.1 or WP_003122887.1 or PABE171_RS17895 or PABE171_RS12620 or PABE171_RS18465 or PABE171_RS15315 or PABE171_RS28860) and (PABE171_RS17895 or PABE171_RS20470)) or WP_003123675.1 or PABE171_RS15315 or PABE171_RS28860 or PABE171_RS12620 or WP_003122887.1 or PABE171_RS17895 or PABE171_RS18465 or WP_003100703.1 or PABE171_RS11470 or WP_003123194.1 or WP_003122157.1 | -
3-hydroxyacyl-CoA dehydratase (3-hydroxydecanoyl-CoA) | (S)-3-Hydroxydecanoyl-CoA <=> trans-Dec-2-enoyl-CoA + H2O | cytoplasm | 4.2.1.17 | WP_003104155.1 or WP_003087972.1 or PABE171_RS12620 or PABE171_RS28860 or WP_003091874.1 or PABE171_RS13520 or WP_003122555.1 or WP_003101155.1 or PABE171_RS27725 or WP_003085498.1 or PABE171_RS08620 or WP_003087759.1 or WP_003086299.1 or WP_003114169.1 or PABE171_RS13965 or WP_003116159.1 or PABE171_RS23540 | -
acyl-CoA dehydrogenase (decanoyl-CoA) | Decanoyl-CoA (n-C10:0CoA) + FAD <=> trans-Dec-2-enoyl-CoA + FADH2 | cytoplasm | 1.3.99.3 | PABE171_RS16590 | -
acyl-CoA dehydrogenase (decanoyl-CoA), reversed | trans-Dec-2-enoyl-CoA + H+ + NADH => Decanoyl-CoA (n-C10:0CoA) + NAD+ | cytoplasm | 1.3.8.7, 1.3.8.8 | PABE171_RS14965 or PABE171_RS04335 or PABE171_RS13700 or PABE171_RS16160 | -
3-hydroxyacyl-CoA dehydrogenase (3-oxododecanoyl-CoA) | 3-Oxododecanoyl-CoA + H+ + NADH <=> (S)-3-Hydroxydodecanoyl-CoA + NAD+ | cytoplasm | 1.1.1.35 | ((PABE171_RS15315 or PABE171_RS28860 or WP_003122887.1 or PABE171_RS17895 or PABE171_RS12620 or PABE171_RS18465 or WP_003123675.1 or PABE171_RS11470 or WP_003123194.1 or WP_003122157.1 or WP_003100703.1) and (PABE171_RS20470 or PABE171_RS17895)) or PABE171_RS18465 or PABE171_RS17895 or WP_003122887.1 or PABE171_RS12620 or PABE171_RS28860 or PABE171_RS15315 or WP_003123675.1 or WP_003122157.1 or WP_003123194.1 or PABE171_RS11470 or WP_003100703.1 | -
3-hydroxyacyl-CoA dehydratase (3-hydroxydodecanoyl-CoA) | (S)-3-Hydroxydodecanoyl-CoA <=> trans-Dodec-2-enoyl-CoA + H2O | cytoplasm | 4.2.1.17 | WP_003122555.1 or PABE171_RS13520 or WP_003091874.1 or WP_003087972.1 or WP_003104155.1 or PABE171_RS28860 or PABE171_RS12620 or PABE171_RS23540 or WP_003116159.1 or PABE171_RS13965 or WP_003114169.1 or PABE171_RS27725 or WP_003101155.1 or WP_003086299.1 or PABE171_RS08620 or WP_003087759.1 or WP_003085498.1 | -
acyl-CoA dehydrogenase (dodecanoyl-CoA) | Dodecanoyl-CoA (n-C12:0CoA) + FAD <=> trans-Dodec-2-enoyl-CoA + FADH2 | cytoplasm | 1.3.3.6, 1.3.8.7, 1.3.8.8 | PABE171_RS16590 | -
acyl-CoA dehydrogenase (dodecanoyl-CoA), reversed | trans-Dodec-2-enoyl-CoA + H+ + NADH => Dodecanoyl-CoA (n-C12:0CoA) + NAD+ | cytoplasm | 1.3.8.7, 1.3.8.8 | PABE171_RS14965 or PABE171_RS16160 or PABE171_RS13700 or PABE171_RS04335 | -
3-hydroxyacyl-CoA dehydrogenase (3-oxotetradecanoyl-CoA) | 3-Oxotetradecanoyl-CoA + H+ + NADH <=> (S)-3-Hydroxytetradecanoyl-CoA + NAD+ | cytoplasm | 1.1.1.35 | ((PABE171_RS20470 or PABE171_RS17895) and (WP_003122157.1 or WP_003123194.1 or PABE171_RS11470 or WP_003100703.1 or PABE171_RS18465 or PABE171_RS12620 or WP_003122887.1 or PABE171_RS17895 or PABE171_RS28860 or PABE171_RS15315 or WP_003123675.1)) or WP_003123675.1 or WP_003122887.1 or PABE171_RS12620 or PABE171_RS17895 or PABE171_RS18465 or PABE171_RS15315 or PABE171_RS28860 or WP_003100703.1 or WP_003122157.1 or PABE171_RS11470 or WP_003123194.1 | -
3-hydroxyacyl-CoA dehydrogenase (3-oxohexadecanoyl-CoA) | 3-oxopalmitoyl-CoA(4-) + H+ + NADH <=> (S)-3-Hydroxyhexadecanoyl-CoA + NAD+ | cytoplasm | 1.1.1.35 | ((PABE171_RS17895 or PABE171_RS20470) and (WP_003123675.1 or WP_003122887.1 or PABE171_RS17895 or PABE171_RS12620 or PABE171_RS18465 or PABE171_RS15315 or PABE171_RS28860 or WP_003100703.1 or WP_003122157.1 or PABE171_RS11470 or WP_003123194.1)) or WP_003100703.1 or PABE171_RS11470 or WP_003123194.1 or WP_003122157.1 or WP_003123675.1 or PABE171_RS15315 or PABE171_RS28860 or WP_003122887.1 or PABE171_RS12620 or PABE171_RS17895 or PABE171_RS18465 | -
3-hydroxyadipyl-CoA dehydrogenase (NADH) | (3S)-3-Hydroxyadipyl-CoA + NAD+ => H+ + NADH + 3-Oxoadipyl-CoA | cytoplasm | 1.1.1.35 | ((WP_003123194.1 or PABE171_RS11470 or WP_003122157.1 or WP_003100703.1 or PABE171_RS28860 or PABE171_RS15315 or PABE171_RS18465 or WP_003122887.1 or PABE171_RS12620 or PABE171_RS17895 or WP_003123675.1) and (PABE171_RS20470 or PABE171_RS17895)) or WP_003100703.1 or WP_003122157.1 or WP_003123194.1 or PABE171_RS11470 or WP_003123675.1 or PABE171_RS18465 or PABE171_RS17895 or WP_003122887.1 or PABE171_RS12620 or PABE171_RS28860 or PABE171_RS15315 | -
beta-ketoacyl-ACP synthase | Acetyl-ACP + H+ + Malonyl-[acyl-carrier protein] => acyl carrier protein + Acetoacetyl-ACP + CO2 | cytoplasm | 2.3.1.41 | ((PABE171_RS28785 or PABE171_RS12875) and (PABE171_RS11815 or PABE171_RS22145 or PABE171_RS12065)) or PABE171_RS18560 or WP_003111059.1 or WP_024082598.1 | -
3-oxoacyl-[acyl-carrier-protein] reductase (n-C4:0) | Acetoacetyl-ACP + H+ + NADPH <=> (3R)-3-Hydroxyacyl-[acyl-carrier protein] + NADP+ | cytoplasm | 1.1.1.100 | PABE171_RS22140 or PABE171_RS26735 or PABE171_RS12865 | -
3-hydroxyacyl-[acyl-carrier-protein] dehydratase (n-C4:0) | (3R)-3-Hydroxyacyl-[acyl-carrier protein] => But-2-enoyl-[acyl-carrier protein] + H2O | cytoplasm | 4.2.1.59 | - | -
enoyl-[acyl-carrier-protein] reductase (NADH) (n-C4:0) | But-2-enoyl-[acyl-carrier protein] + H+ + NADH => Butyryl-ACP (n-C4:0ACP) + NAD+ | cytoplasm | 1.3.1.9 | PABE171_RS17515 | -
3-oxoacyl-[acyl-carrier-protein] synthase (n-C6:0) | Butyryl-ACP (n-C4:0ACP) + H+ + Malonyl-[acyl-carrier protein] => 3-Oxohexanoyl-[acyl-carrier protein] + acyl carrier protein + CO2 | cytoplasm | 2.3.1.41 | ((PABE171_RS28785 or PABE171_RS12875) and (PABE171_RS11815 or PABE171_RS22145 or PABE171_RS12065)) or PABE171_RS18560 or WP_003111059.1 or WP_024082598.1 | -
3-oxoacyl-[acyl-carrier-protein] reductase (n-C6:0) | 3-Oxohexanoyl-[acyl-carrier protein] + H+ + NADPH <=> (R)-3-Hydroxyhexanoyl-[acyl-carrier protein] + NADP+ | cytoplasm | 1.1.1.100 | PABE171_RS26735 or PABE171_RS22140 or PABE171_RS12865 | -
3-hydroxyacyl-[acyl-carrier-protein] dehydratase (n-C6:0) | (R)-3-Hydroxyhexanoyl-[acyl-carrier protein] => H2O + trans-Hex-2-enoyl-[acyl-carrier protein] | cytoplasm | 4.2.1.59 | - | -
enoyl-[acyl-carrier-protein] reductase (NADH) (n-C6:0) | H+ + NADH + trans-Hex-2-enoyl-[acyl-carrier protein] => Hexanoyl-ACP (n-C6:0ACP) + NAD+ | cytoplasm | 1.3.1.9 | PABE171_RS17515 | -
3-oxoacyl-[acyl-carrier-protein] synthase (n-C8:0) | H+ + Hexanoyl-ACP (n-C6:0ACP) + Malonyl-[acyl-carrier protein] => 3-Oxooctanoyl-[acyl-carrier protein] + acyl carrier protein + CO2 | cytoplasm | 2.3.1.41 | ((PABE171_RS11815 or PABE171_RS12065 or PABE171_RS22145) and (PABE171_RS28785 or PABE171_RS12875)) or PABE171_RS18560 or WP_024082598.1 or WP_003111059.1 | -
3-oxoacyl-[acyl-carrier-protein] reductase (n-C8:0) | 3-Oxooctanoyl-[acyl-carrier protein] + H+ + NADPH <=> (R)-3-Hydroxyoctanoyl-[acyl-carrier protein] + NADP+ | cytoplasm | 1.1.1.100 | PABE171_RS26735 or PABE171_RS22140 or PABE171_RS12865 | -
3-hydroxyacyl-[acyl-carrier-protein] dehydratase (n-C8:0) | (R)-3-Hydroxyoctanoyl-[acyl-carrier protein] => H2O + trans-Oct-2-enoyl-[acyl-carrier protein] | cytoplasm | 4.2.1.59 | - | -
enoyl-[acyl-carrier-protein] reductase (NADH) (n-C8:0) | H+ + NADH + trans-Oct-2-enoyl-[acyl-carrier protein] => NAD+ + Octanoyl-ACP (n-C8:0ACP) | cytoplasm | 1.3.1.9 | PABE171_RS17515 | -
3-oxoacyl-[acyl-carrier-protein] synthase (n-C10:0) | H+ + Malonyl-[acyl-carrier protein] + Octanoyl-ACP (n-C8:0ACP) => 3-Oxodecanoyl-[acyl-carrier protein] + acyl carrier protein + CO2 | cytoplasm | 2.3.1.41 | ((PABE171_RS12875 or PABE171_RS28785) and (PABE171_RS22145 or PABE171_RS12065 or PABE171_RS11815)) or PABE171_RS18560 or WP_003111059.1 or WP_024082598.1 | -
3-oxoacyl-[acyl-carrier-protein] reductase (n-C10:0) | 3-Oxodecanoyl-[acyl-carrier protein] + H+ + NADPH <=> (R)-3-Hydroxydecanoyl-[acyl-carrier protein] + NADP+ | cytoplasm | 1.1.1.100 | PABE171_RS26735 or PABE171_RS22140 or PABE171_RS12865 | -
3-hydroxyacyl-[acyl-carrier-protein] dehydratase (n-C10:0) | (R)-3-Hydroxydecanoyl-[acyl-carrier protein] => H2O + trans-Dec-2-enoyl-[acyl-carrier protein] | cytoplasm | 4.2.1.59 | - | -
enoyl-[acyl-carrier-protein] reductase (NADH) (n-C10:0) | H+ + NADH + trans-Dec-2-enoyl-[acyl-carrier protein] => Decanoyl-ACP (n-C10:0ACP) + NAD+ | cytoplasm | 1.3.1.9 | PABE171_RS17515 | -
3-oxoacyl-[acyl-carrier-protein] synthase (n-C12:0) | Decanoyl-ACP (n-C10:0ACP) + H+ + Malonyl-[acyl-carrier protein] => 3-Oxododecanoyl-[acyl-carrier protein] + acyl carrier protein + CO2 | cytoplasm | 2.3.1.41 | ((PABE171_RS12875 or PABE171_RS28785) and (PABE171_RS11815 or PABE171_RS22145 or PABE171_RS12065)) or PABE171_RS18560 or WP_024082598.1 or WP_003111059.1 | -
3-oxoacyl-[acyl-carrier-protein] reductase (n-C12:0) | 3-Oxododecanoyl-[acyl-carrier protein] + H+ + NADPH <=> (R)-3-Hydroxydodecanoyl-[acyl-carrier protein] + NADP+ | cytoplasm | 1.1.1.100 | PABE171_RS26735 or PABE171_RS22140 or PABE171_RS12865 | -
3-hydroxyacyl-[acyl-carrier-protein] dehydratase (n-C12:0) | (R)-3-Hydroxydodecanoyl-[acyl-carrier protein] => H2O + trans-Dodec-2-enoyl-[acyl-carrier protein] | cytoplasm | 4.2.1.59 | - | -
enoyl-[acyl-carrier-protein] reductase (NADH) (n-C12:0) | H+ + NADH + trans-Dodec-2-enoyl-[acyl-carrier protein] => Dodecanoyl-ACP (n-C12:0ACP) + NAD+ | cytoplasm | 1.3.1.9 | PABE171_RS17515 | -
3-oxoacyl-[acyl-carrier-protein] synthase (n-C14:0) | Dodecanoyl-ACP (n-C12:0ACP) + H+ + Malonyl-[acyl-carrier protein] => 3-Oxotetradecanoyl-[acyl-carrier protein] + acyl carrier protein + CO2 | cytoplasm | 2.3.1.41 | ((PABE171_RS11815 or PABE171_RS12065 or PABE171_RS22145) and (PABE171_RS28785 or PABE171_RS12875)) or PABE171_RS18560 or WP_003111059.1 or WP_024082598.1 | -
3-oxoacyl-[acyl-carrier-protein] reductase (n-C14:0) | 3-Oxotetradecanoyl-[acyl-carrier protein] + H+ + NADPH <=> (R)-3-Hydroxytetradecanoyl-[acyl-carrier protein] + NADP+ | cytoplasm | 1.1.1.100 | PABE171_RS22140 or PABE171_RS26735 or PABE171_RS12865 | -
3-hydroxyacyl-[acyl-carrier-protein] dehydratase (n-C14:0) | (R)-3-Hydroxytetradecanoyl-[acyl-carrier protein] => H2O + trans-Tetradec-2-enoyl-[acyl-carrier protein] | cytoplasm | 4.2.1.59 | - | -
enoyl-[acyl-carrier-protein] reductase (NADH) (n-C14:0) | H+ + NADH + trans-Tetradec-2-enoyl-[acyl-carrier protein] => Myristoyl-ACP (n-C14:0ACP) + NAD+ | cytoplasm | 1.3.1.9 | PABE171_RS17515 | -
3-oxoacyl-[acyl-carrier-protein] synthase (n-C16:0) | H+ + Malonyl-[acyl-carrier protein] + Myristoyl-ACP (n-C14:0ACP) => 3-Oxohexadecanoyl-[acyl-carrier protein] + acyl carrier protein + CO2 | cytoplasm | 2.3.1.41 | ((PABE171_RS12875 or PABE171_RS28785) and (PABE171_RS11815 or PABE171_RS12065 or PABE171_RS22145)) or PABE171_RS18560 or WP_024082598.1 or WP_003111059.1 | -
3-oxoacyl-[acyl-carrier-protein] reductase (n-C16:0) | 3-Oxohexadecanoyl-[acyl-carrier protein] + H+ + NADPH <=> R-3-hydroxypalmitoyl-[acyl-carrier protein] + NADP+ | cytoplasm | 1.1.1.100 | PABE171_RS12865 or PABE171_RS26735 or PABE171_RS22140 | -
Palmitoyl Coenzyme A Hydrolase | arachidyl coenzyme A + H2O <=> arachidate + CoA + H+ | cytoplasm | - | WP_003096710.1 | -
Palmitoyl Coenzyme A Hydrolase | docosanoylcoa + H2O <=> CoA + Behenic acid + H+ | cytoplasm | - | PABE171_RS07690 | -
Palmitoyl Coenzyme A Hydrolase | H2O + tetracosanoyl-CoA (n-C24:0CoA) <=> CoA + H+ + lignocerate | cytoplasm | 3.1.2.2 | PABE171_RS07690 | -
RE3237 | H2O + nervonyl coenzyme A <=> CoA + H+ + nervonate | cytoplasm | - | PABE171_RS07690 | -
RE3238 | 11-cis-eicosenoyl-CoA + H2O <=> Eicosenoic acid + CoA + H+ | cytoplasm | - | PABE171_RS07690 | -
RE3239 | cis-13-docosenoyl-CoA + H2O <=> CoA + docosenoic acid (C22:1) + H+ | cytoplasm | - | PABE171_RS07690 | -